L-leucine degradation V (oxidative Stickland reaction) in an organism or community that the file does not name
Subsystem of GCA_001729785.1 (dienerlab/2026_strain_course), a genome-scale metabolic model of an organism or community that the file does not name. It holds 3 reactions and 3 genes.

reaction | equation | compartment | EC | gene rule | PMID
L-Leucine:2-oxoglutarate aminotransferase | 2-Oxoglutarate + L-Leucine ⇌ L-Glutamate + 4MOP | cytosol | 2.6.1.6, 2.6.1.42 | CP017183_1_1460 or CP017183_1_300 or CP017183_1_4165 | -
L-Valine:2-oxoglutarate aminotransferase | 2-Oxoglutarate + L-Valine ⇌ L-Glutamate + 3-Methyl-2-oxobutanoate | cytosol | 2.6.1.6, 2.6.1.42 | CP017183_1_1460 or CP017183_1_300 or CP017183_1_4165 | -
L-Isoleucine:2-oxoglutarate aminotransferase | 2-Oxoglutarate + L-Isoleucine ⇌ L-Glutamate + 3MOP | cytosol | 2.6.1.6, 2.6.1.42 | CP017183_1_1460 or CP017183_1_300 or CP017183_1_4165 | -